OptFlux repository model iMB745: Alanine and Aspartate Metabolism
Organism: Methanosarcina acetivorans C2A
5 reactions and 7 genes.
The model file names no subsystems; reactions are grouped by the subsystem or pathway that their identifiers have in BiGG, VMH, KEGG or MetaCyc, so a group may be only a fragment of its pathway.

- akg + ala-L <=> glu-L + pyr in the cytoplasm. L-alanine transaminase (EC 2.6.1.2), encoded by MA_RS03340 [MA0636].
- akg + asp-L <=> glu-L + oaa in the cytoplasm. Aspartate transaminase (EC 2.6.1.1), encoded by MA_RS03340 [MA0636] or MA_RS07185 [MA1385] or MA_RS09470 [MA1819].
- 4pasp + h + nadph => aspsa + nadp + pi in the cytoplasm. ASADi, encoded by asd [MA0430].
- asn-L + h2o => asp-L + nh4 in the cytoplasm. L-asparaginase (EC 3.5.1.1, 3.5.1.38, 3.5.5.4), encoded by gatD [MA1317].
- asp-L + atp + gln-L + h2o => amp + asn-L + glu-L + h + ppi in the cytoplasm. Asparagine synthase (glutamine-hydrolysing) (EC 6.3.5.4), encoded by MA_RS00260 [MA0051] or MA_RS10245 [MA1966].

Genes: MA_RS03340, asd, gatD, MA_RS00260, MA_RS10245, MA_RS07185, MA_RS09470